Peptidoglycan biosynthesis in an organism or community that the file does not name
Subsystem of fmt.metaG.01044A.bin.149.KEGGprot.extended (emmamglass/reconstructor), a genome-scale metabolic model of an organism or community that the file does not name. It holds 9 reactions and 8 genes.
The model file names no subsystems; reactions are grouped by the subsystem or pathway that their identifiers have in BiGG, VMH, KEGG or MetaCyc, so a group may be only a fragment of its pathway.
Gene identifiers with a prefix, such as blab:EYS05_15160, appear to be sequence matches in KEGG and can belong to other species.

reaction | equation | compartment | EC | gene rule | PMID
[Poly-N-Acetyl-D-Glucosaminyl-(1->4)-(N-Acetyl-D-Muramoylpentapeptide)]-Diphosphoundecaprenol:[N-Acetyl-D-Glucosaminyl-(1->4)-N-Acetyl-D-Muramoylpentapeptide]-Diphosphoundecaprenol Polysaccharidetransferase | Bactoprenyl diphosphate => Undecaprenyl-diphospho-N-acetylmuramoyl--N-acetylglucosamine-L-ala-D-glu-meso-2-6-diaminopimeloyl-D-ala-D-ala | cytosol | 2.4.1.129 | blab:EYS05_15160 or tto:Thethe_00627 | -
Udp-N-Acetyl-D-Glucosamine:Undecaprenyl-Diphospho-N-Acetylmuramoyl-L-Alanyl-Gamma-D-Glutamyl-Meso-2,6-Diaminopimeloyl-D-Alanyl-D-Alanine 4-Beta-N-Acetylglucosaminlytransferase | Undecaprenyl-diphospho-N-acetylmuramoyl-L-alanyl-D-glutamyl-meso-2-6-diaminopimeloyl-D-alanyl-D-alanine + UDP-N-acetylglucosamine <=> Undecaprenyl-diphospho-N-acetylmuramoyl--N-acetylglucosamine-L-ala-D-glu-meso-2-6-diaminopimeloyl-D-ala-D-ala + UDP | cytosol | 2.4.1.227 | rob:CK5_02150 | -
Undecaprenyl-diphosphate phosphohydrolase | Bactoprenyl diphosphate + H2O => Phosphate + 2 H+ + Undecaprenylphosphate | cytosol | 3.6.1.27 | rob:CK5_27890 or ctx:Clo1313_2978 or rob:CK5_34110 | -
Udpmurac(Oyl-L-Ala-D-Gamma-Glu-L-Lys-D-Ala-D-Ala):Undecaprenyl-Phosphate Phospho-N-Acetylmuramoyl-Pentapeptide-Transferase | Undecaprenylphosphate + UDPMurAc(oyl-L-Ala-D-gamma-Glu-L-Lys-D-Ala-D-Ala) <=> MurAc(oyl-L-Ala-D-gamma-Glu-L-Lys-D-Ala-D-Ala)-diphospho- undecaprenol + UMP | cytosol | 2.7.8.13 | rob:CK5_17590 | -
Udp-N-Acetylmuramoyl-L-Alanyl-Gamma-D-Glutamyl-Meso-2,6-Diaminopimeloyl-D-Alanyl-D-Alanine:Undecaprenyl-Phosphate Phospho-N-Acetylmuramoyl-Pentapeptide-Transferase | UDP-N-acetylmuramoyl-L-alanyl-D-glutamyl-6-carboxy-L-lysyl-D-alanyl- D-alanine + Undecaprenylphosphate <=> Undecaprenyl-diphospho-N-acetylmuramoyl-L-alanyl-D-glutamyl-meso-2-6-diaminopimeloyl-D-alanyl-D-alanine + UMP | cytosol | 2.7.8.13 | rob:CK5_17590 | -
Udp-N-Acetyl-D-Glucosamine:N-Acetyl-Alpha-D-Muramyl(Oyl-L-Ala-Gamma-D-Glu-L-Lys-D-Ala-D-Ala)-Diphosphoundecaprenol 4-Beta-N-Acetylglucosaminlytransferase | UDP-N-acetylglucosamine + MurAc(oyl-L-Ala-D-gamma-Glu-L-Lys-D-Ala-D-Ala)-diphospho- undecaprenol <=> Undecaprenyl-diphospho-N-acetylmuramoyl-(N-acetylglucosamine)-L-alanyl-gamma-D-glutamyl-L-lysyl-D-alanyl-D-alanine + UDP | cytosol | 2.4.1.227 | rob:CK5_02150 | -
Udp-N-Acetylmuramoyl-L-Alanyl-D-Glutamyl-L-Lysine:Alanyl-D-Alanine Ligase (Adp-Forming) | UDP-N-acetylmuramoyl-L-alanyl-D-glutamyl-L-lysine + ATP + Ala-Ala <=> UDP-N-acetylmuramoyl-L-alanyl-D-glutamyl-L-lysyl-D-alanyl-D-alanine + ADP + Phosphate + H+ | cytosol | 6.3.2.10 | rob:CK5_15220 | -
UDP-N-acetylmuramoyl-L-alanyl-D-glutamate:L-lysine ligase | ATP + L-Lysine + UDP-N-acetylmuramoyl-L-alanyl-D-glutamate => UDP-N-acetylmuramoyl-L-alanyl-gamma-D-glutamyl-L-lysine + ADP + Phosphate + H+ | cytosol | 6.3.2.7 | - | -
UDP-N-acetylmuramoyl-L-alanyl-D-glutamyl-L-lysine:alanyl-D-alanine | ATP + Ala-Ala + UDP-N-acetylmuramoyl-L-alanyl-gamma-D-glutamyl-L-lysine => UDPMurAc(oyl-L-Ala-D-gamma-Glu-L-Lys-D-Ala-D-Ala) + ADP + Phosphate + H+ | cytosol | 6.3.2.10 | - | -